One subsystem of Path2Models BMID000000142578, a genome-scale metabolic model of Desulfovibrio vulgaris (strain RCH1): 9 reactions and 7 genes.
The model assigns no subsystems; reactions are grouped by the KEGG pathway of their KEGG reaction, so a group may be only a fragment of its pathway. Arrows are two-way because the pipeline did not curate directions.

1. 4-hydroxy-3-polyprenylbenzoate carboxy-lyase, EC 4.1.1.-
   H(+) + 4-Hydroxy-3-polyprenylbenzoate ⇌ CO(2) + 2-Polyprenylphenol  (intracellular)
   Genes: Deval_2150 or Deval_3056
   KEGG R04985

2. 3-octaprenyl-4-hydroxybenzoate carboxy-lyase, EC 4.1.1.-
   H(+) + 4-hydroxy-3-octaprenylbenzoate ⇌ CO(2) + 2-octaprenylphenol  (intracellular)
   Genes: Deval_2150 or Deval_3056
   KEGG R04986

3. R06859, EC 2.1.1.163
   H(+) + Phylloquinone + S-adenosyl-L-homocysteine ⇌ S-adenosyl-L-methionine + demethylphylloquinone  (intracellular)
   Genes: Deval_2931
   KEGG R06859

4. S-adenosyl-L-methione:demethylmenaquinone methyltransferase, EC 2.1.1.163
   H(+) + S-adenosyl-L-homocysteine + Menaquinone ⇌ S-adenosyl-L-methionine + 2-Demethylmenaquinone  (intracellular)
   Genes: Deval_2931
   KEGG R04993

5. R08774, EC 2.1.1.201
   S-adenosyl-L-homocysteine + 2-Polyprenyl-3-methyl-6-methoxy-1,4-benzoquinone ⇌ S-adenosyl-L-methionine + 2-Polyprenyl-6-methoxy-1,4-benzoquinone  (intracellular)
   Genes: Deval_2931
   KEGG R08774

6. methyltransferase, EC 2.1.1.163, 2.1.1.201
   H(+) + S-adenosyl-L-homocysteine + 2-Octaprenyl-3-methyl-6-methoxy-1,4-benzoquinone ⇌ S-adenosyl-L-methionine + 6-methoxy-2-octaprenyl-1,4-benzoquinone  (intracellular)
   Genes: Deval_2931
   KEGG R04990

7. L-tyrosine:2-oxoglutarate aminotransferase, EC 2.6.1.1, 2.6.1.5, 2.6.1.57, 2.6.1.9
   2-oxoglutarate + L-tyrosine zwitterion ⇌ 3-(4-hydroxyphenyl)pyruvate + L-glutamate  (intracellular)
   Genes: Deval_0773 or Deval_2979 or Deval_0949
   KEGG R00734

8. Polyisopentenylpyrolinate:4-hydroxybenzoate nonaprenyltransferase, EC 2.5.1.-, 2.5.1.39
   H(+) + diphosphate(3-) + 4-Hydroxy-3-polyprenylbenzoate ⇌ 4-hydroxybenzoate + all-trans-Polyprenyl diphosphate  (intracellular)
   Genes: Deval_0899
   KEGG R05000

9. all-trans-octaprenyl-diphosphate:4-hydroxybenzoate 3-octaprenyltransferase, EC 2.5.1.-, 2.5.1.39
   4-hydroxybenzoate + all-trans-Octaprenyl diphosphate ⇌ diphosphate(3-) + 4-hydroxy-3-octaprenylbenzoate  (intracellular)
   Genes: Deval_0899
   KEGG R05615

Subsystem: Ubiquinone and other terpenoid-quinone biosynthesis